palmitoleate biosynthesis I (from (5Z)-dodec-5-enoate) in Brevundimonas naejangsanensis
Subsystem of Brevundimonas-naejangsanensis (paromita98/RECONSTRUCTION-OF-GENOME-SCALE-METABOLIC-MODEL), a genome-scale metabolic model of Brevundimonas naejangsanensis. It holds 63 reactions and 11 genes.

- H+ + NADH + (2E)-Dodecenoyl-[acp] → NAD + Dodecanoyl-ACP in the cytosol. Dodecanoyl-[acyl-carrier protein]:malonyl-CoA C-acyltransferase(decarboxylating, oxoacyl- and enoyl-reducing) (EC 2.3.1.86), encoded by NZ_CP032707_1_1225646_1224900 or NZ_CP032707_1_187914_189416 or NZ_CP032707_1_2546047_2547633.
- H+ + Dodecanoyl-ACP + Malonyl-acyl-carrierprotein- → CO2 + 3-oxotetradecanoyl-acp + ACP in the cytosol. dodecanoyl-[acyl-carrier-protein]:malonyl-[acyl-carrier-protein] C-acyltransferase (decarboxylating) (EC 2.3.1.179, 2.3.1.41), encoded by NZ_CP032707_1_187914_189416 or NZ_CP032707_1_2507340_2506090 or NZ_CP032707_1_2546047_2547633 or NZ_CP032707_1_2792809_2791844 or NZ_CP032707_1_32510_31239 or NZ_CP032707_1_981574_982797.
- NADP + HMA ⇌ H+ + NADPH + 3-oxotetradecanoyl-acp in the cytosol. (3R)-3-Hydroxytetradecanoyl-[acyl-carrier-protein]:NADP+ oxidoreductase (EC 2.3.1.86), encoded by NZ_CP032707_1_187914_189416 or NZ_CP032707_1_2546047_2547633 or NZ_CP032707_1_33795_33058.
- H2O + Dodecanoyl-ACP → H+ + ACP + ddca in the cytosol. Dodecanoyl-[acyl-carrier-protein] hydrolase (EC 3.1.2.21), encoded by NZ_CP032707_1_1718529_1720898 or NZ_CP032707_1_2501430_2499004.
- (R)-3-Hydroxybutanoyl-[acyl-carrier protein] → H2O + But-2-enoyl-[acyl-carrier protein] in the cytosol. (3R)-3-Hydroxybutanoyl-[acyl-carrier-protein] hydro-lyase (EC 4.2.1.59, 4.2.1.58, 4.2.1.60, 4.2.1.61), encoded by NZ_CP032707_1_980989_981471.
- H+ + NADH + But-2-enoyl-[acyl-carrier protein] → NAD + Butyryl-ACP in the cytosol. Butyryl-[acyl-carrier protein]:malonyl-CoA C-acyltransferase(decarboxylating, oxoacyl- and enoyl-reducing) (EC 2.3.1.86), encoded by NZ_CP032707_1_1225646_1224900 or NZ_CP032707_1_187914_189416 or NZ_CP032707_1_2546047_2547633.
- H+ + Butyryl-ACP + Malonyl-acyl-carrierprotein- → CO2 + 3-Oxohexanoyl-[acp] + ACP in the cytosol. butyryl-[acyl-carrier protein]:malonyl-[acyl-carrier-protein] C-acyltransferase (decarboxylating) (EC 2.3.1.179, 2.3.1.41), encoded by NZ_CP032707_1_187914_189416 or NZ_CP032707_1_2507340_2506090 or NZ_CP032707_1_2546047_2547633 or NZ_CP032707_1_2792809_2791844 or NZ_CP032707_1_32510_31239 or NZ_CP032707_1_981574_982797.
- NADP + D-3-Hydroxyhexanoyl-[acp] ⇌ H+ + NADPH + 3-Oxohexanoyl-[acp] in the cytosol. (3R)-3-Hydroxyhexanoyl-[acyl-carrier-protein]:NADP+ oxidoreductase (EC 2.3.1.86), encoded by NZ_CP032707_1_187914_189416 or NZ_CP032707_1_2546047_2547633 or NZ_CP032707_1_33795_33058.
- (R)-3-Hydroxyacyl-[acyl-carrier protein] ⇌ H2O + But-2-enoyl-[acyl-carrier protein] in the cytosol. 3-hydroxyacyl-[acyl-carrier-protein] dehydratase (n-C4:0) (EC 4.2.1.59, 4.2.1.58, 4.2.1.60, 4.2.1.61), encoded by NZ_CP032707_1_980989_981471.
- D-3-Hydroxyhexanoyl-[acp] ⇌ H2O + (2E)-Hexenoyl-[acp] in the cytosol. (3R)-3-Hydroxybutanoyl-[acyl-carrier-protein] hydro-lyase (EC 2.3.1.86), encoded by NZ_CP032707_1_187914_189416 or NZ_CP032707_1_2546047_2547633 or NZ_CP032707_1_980989_981471.
- H+ + NADH + (2E)-Hexenoyl-[acp] → NAD + Hexanoyl-ACP in the cytosol. Hexanoyl-[acyl-carrier protein]:malonyl-CoA C-acyltransferase(decarboxylating, oxoacyl- and enoyl-reducing) (EC 2.3.1.86), encoded by NZ_CP032707_1_1225646_1224900 or NZ_CP032707_1_187914_189416 or NZ_CP032707_1_2546047_2547633.
- H+ + Hexanoyl-ACP + Malonyl-acyl-carrierprotein- → CO2 + 3-oxooctanoyl-acp + ACP in the cytosol. hexanoyl-[acyl-carrier protein]:malonyl-[acyl-carrier-protein] C-acyltransferase (decarboxylating) (EC 2.3.1.179, 2.3.1.41), encoded by NZ_CP032707_1_187914_189416 or NZ_CP032707_1_2507340_2506090 or NZ_CP032707_1_2546047_2547633 or NZ_CP032707_1_2792809_2791844 or NZ_CP032707_1_32510_31239 or NZ_CP032707_1_981574_982797.
- NADP + (R)-3-Hydroxyoctanoyl-[acyl-carrier protein] ⇌ H+ + NADPH + 3-oxooctanoyl-acp in the cytosol. (3R)-3-Hydroxyoctanoyl-[acyl-carrier-protein]:NADP+ oxidoreductase (EC 2.3.1.86), encoded by NZ_CP032707_1_187914_189416 or NZ_CP032707_1_2546047_2547633 or NZ_CP032707_1_33795_33058.
- R-3-hydroxypalmitoyl-acyl-carrierprotein- ⇌ H2O + (2E)-Hexadecenoyl-[acp] in the cytosol. (3R)-3-Hydroxypalmitoyl-[acyl-carrier-protein] hydro-lyase (EC 2.3.1.86), encoded by NZ_CP032707_1_187914_189416 or NZ_CP032707_1_2546047_2547633 or NZ_CP032707_1_980989_981471.
- H+ + NADH + (2E)-Hexadecenoyl-[acp] → NAD + hexadecanoyl-acp in the cytosol. Hexadecanoyl-[acyl-carrier protein]:malonyl-CoA C-acyltransferase(decarboxylating, oxoacyl- and enoyl-reducing) (EC 2.3.1.86), encoded by NZ_CP032707_1_1225646_1224900 or NZ_CP032707_1_187914_189416 or NZ_CP032707_1_2546047_2547633.
- H+ + NADH + (2E)-Hexadecenoyl-[acp] → NAD + Palmitoyl-ACP in the cytosol. trans hexadecenoyl-[acp] reductase (EC 1.3.1.9), encoded by NZ_CP032707_1_1225646_1224900.
- H+ + Malonyl-acyl-carrierprotein- + Palmitoyl-ACP → CO2 + ACP + 3-Oxooctadecanoyl-[acyl-carrier protein] in the cytosol. 3-oxoacyl-[acyl-carrier-protein] synthase (n-C18:0) (EC 2.3.1.179, 2.3.1.41), encoded by NZ_CP032707_1_2507340_2506090 or NZ_CP032707_1_32510_31239 or NZ_CP032707_1_981574_982797.
- H+ + NADPH + 3-Oxooctadecanoyl-[acyl-carrier protein] ⇌ NADP + R-3-Hydroxyoctadecanoyl-acyl-carrierprotein- in the cytosol. 3-oxoacyl-[acyl-carrier-protein] reductase (n-C18:0) (EC 1.1.1.100), encoded by NZ_CP032707_1_33795_33058.
- R-3-Hydroxyoctadecanoyl-acyl-carrierprotein- → H2O + trans-octadec-2-enoyl-[acyl-carrier protein] in the cytosol. 3-hydroxyacyl-[acyl-carrier-protein] dehydratase (n-C18:0) (EC 4.2.1.59, 4.2.1.58, 4.2.1.60, 4.2.1.61), encoded by NZ_CP032707_1_980989_981471.
- (R)-3-Hydroxyoctanoyl-[acyl-carrier protein] → H2O + (2E)-Octenoyl-[acp] in the cytosol. (3R)-3-Hydroxybutanoyl-[acyl-carrier-protein] hydro-lyase (EC 2.3.1.86), encoded by NZ_CP032707_1_187914_189416 or NZ_CP032707_1_2546047_2547633 or NZ_CP032707_1_980989_981471.
- H+ + NADH + (2E)-Octenoyl-[acp] → NAD + Octanoyl-ACP in the cytosol. Octanoyl-[acyl-carrier protein]:malonyl-CoA C-acyltransferase(decarboxylating, oxoacyl- and enoyl-reducing) (EC 2.3.1.86), encoded by NZ_CP032707_1_1225646_1224900 or NZ_CP032707_1_187914_189416 or NZ_CP032707_1_2546047_2547633.
- H+ + Octanoyl-ACP + Malonyl-acyl-carrierprotein- → CO2 + 3-oxodecanoyl-acp + ACP in the cytosol. Octanoyl-[acyl-carrier protein]:malonyl-[acyl-carrier-protein] C-acyltransferase (decarboxylating) (EC 2.3.1.179, 2.3.1.41), encoded by NZ_CP032707_1_187914_189416 or NZ_CP032707_1_2507340_2506090 or NZ_CP032707_1_2546047_2547633 or NZ_CP032707_1_2792809_2791844 or NZ_CP032707_1_32510_31239 or NZ_CP032707_1_981574_982797.
- H+ + NADPH + 3-oxodecanoyl-acp → NADP + (R)-3-Hydroxydecanoyl-[acyl-carrier protein] in the cytosol. (3R)-3-Hydroxydecanoyl-[acyl-carrier-protein]:NADP+ oxidoreductase (EC 2.3.1.86), encoded by NZ_CP032707_1_187914_189416 or NZ_CP032707_1_2546047_2547633 or NZ_CP032707_1_33795_33058.
- (R)-3-Hydroxydecanoyl-[acyl-carrier protein] ⇌ H2O + (2E)-Decenoyl-[acp] in the cytosol. (3R)-3-Hydroxybutanoyl-[acyl-carrier-protein] hydro-lyase (EC 2.3.1.86), encoded by NZ_CP032707_1_187914_189416 or NZ_CP032707_1_2546047_2547633 or NZ_CP032707_1_980989_981471.
- H+ + NADH + (2E)-Decenoyl-[acp] → NAD + Decanoyl-ACP in the cytosol. Decanoyl-[acyl-carrier protein]:malonyl-CoA C-acyltransferase(decarboxylating, oxoacyl- and enoyl-reducing) (EC 2.3.1.86), encoded by NZ_CP032707_1_1225646_1224900 or NZ_CP032707_1_187914_189416 or NZ_CP032707_1_2546047_2547633.
- H+ + Decanoyl-ACP + Malonyl-acyl-carrierprotein- → CO2 + 3-oxododecanoyl-acp + ACP in the cytosol. Decanoyl-[acyl-carrier protein]:malonyl-[acyl-carrier-protein] C-acyltransferase (decarboxylating) (EC 2.3.1.179, 2.3.1.41), encoded by NZ_CP032707_1_187914_189416 or NZ_CP032707_1_2507340_2506090 or NZ_CP032707_1_2546047_2547633 or NZ_CP032707_1_2792809_2791844 or NZ_CP032707_1_32510_31239 or NZ_CP032707_1_981574_982797.
- NADP + D-3-Hydroxydodecanoyl-[acp] ⇌ H+ + NADPH + 3-oxododecanoyl-acp in the cytosol. (3R)-3-Hydroxydodecanoyl-[acyl-carrier-protein]:NADP+ oxidoreductase (EC 2.3.1.86), encoded by NZ_CP032707_1_187914_189416 or NZ_CP032707_1_2546047_2547633 or NZ_CP032707_1_33795_33058.
- H2O + Decanoyl-ACP → H+ + ACP + Decanoate in the cytosol. fatty-acyl-ACP hydrolase (EC 3.1.2.14), no gene assigned.
- H2O + Octanoyl-ACP → H+ + ACP + octanoate in the cytosol. fatty-acyl-ACP hydrolase (EC 3.1.2.14), no gene assigned.
- HMA ⇌ H2O + (2E)-Tetradecenoyl-[acp] in the cytosol. (3R)-3-Hydroxypalmitoyl-[acyl-carrier-protein] hydro-lyase (EC 2.3.1.86), encoded by NZ_CP032707_1_187914_189416 or NZ_CP032707_1_2546047_2547633 or NZ_CP032707_1_980989_981471.
- H+ + NADH + (2E)-Tetradecenoyl-[acp] → NAD + Myristoyl-ACP in the cytosol. Tetradecanoyl-[acyl-carrier protein]:malonyl-CoA C-acyltransferase(decarboxylating, oxoacyl- and enoyl-reducing) (EC 2.3.1.86), encoded by NZ_CP032707_1_1225646_1224900 or NZ_CP032707_1_187914_189416 or NZ_CP032707_1_2546047_2547633.
- H+ + Myristoyl-ACP + Malonyl-acyl-carrierprotein- → CO2 + 3-oxohexadecanoyl-acp + ACP in the cytosol. Tetradecanoyl-[acyl-carrier protein]:malonyl-[acyl-carrier-protein] C-acyltransferase (decarboxylating) (EC 2.3.1.179, 2.3.1.41), encoded by NZ_CP032707_1_187914_189416 or NZ_CP032707_1_2507340_2506090 or NZ_CP032707_1_2546047_2547633 or NZ_CP032707_1_2792809_2791844 or NZ_CP032707_1_32510_31239 or NZ_CP032707_1_981574_982797.
- NADP + R-3-hydroxypalmitoyl-acyl-carrierprotein- ⇌ H+ + NADPH + 3-oxohexadecanoyl-acp in the cytosol. (3R)-3-Hydroxypalmitoyl-[acyl-carrier-protein]:NADP+ oxidoreductase (EC 2.3.1.86), encoded by NZ_CP032707_1_187914_189416 or NZ_CP032707_1_2546047_2547633 or NZ_CP032707_1_33795_33058.
- H2O + Myristoyl-ACP → H+ + ACP + Myristic acid in the cytosol. fatty-acyl-ACP hydrolase (EC 3.1.2.14), no gene assigned.
- NADP + (R)-3-Hydroxybutanoyl-[acyl-carrier protein] ⇌ H+ + NADPH + Acetoacetyl-ACP in the cytosol. (3R)-3-Hydroxybutanoyl-[acyl-carrier protein]:NADP+ oxidoreductase (EC 2.3.1.86), encoded by NZ_CP032707_1_187914_189416 or NZ_CP032707_1_2546047_2547633 or NZ_CP032707_1_33795_33058.
- H+ + NADH + trans-2,3-Dehydroacyl-[acyl-carrier protein] → NAD + Acyl-[acyl-carrier protein] in the cytosol. acyl-[acyl-carrier-protein]:NAD+ oxidoreductase (EC 1.3.1.9), encoded by NZ_CP032707_1_1225646_1224900.
- R-3-hydroxypalmitoyl-acyl-carrierprotein- ⇌ H2O + 2-Hexadecenoyl-[acyl-carrier protein] in the cytosol. (3R)-3-Hydroxypalmitoyl-[acyl-carrier protein] hydro-lyase (EC 4.2.1.59, 4.2.1.58, 4.2.1.60, 4.2.1.61), encoded by NZ_CP032707_1_980989_981471.
- H+ + NADH + (2E)-Octadecenoyl-[acp] → NAD + Stearoyl-[acyl-carrier protein] in the cytosol. rxn07579 (EC 1.3.1.9), encoded by NZ_CP032707_1_1225646_1224900.
- H2O + Stearoyl-[acyl-carrier protein] → H+ + ACP + ocdca in the cytosol. RXN-9548 (EC 3.1.2.14), no gene assigned.
- H+ + Malonyl-acyl-carrierprotein- + cis-dec-3-enoyl-[acyl-carrier protein] → CO2 + ACP + 3-oxo-cis-dodec-5-enoyl-[acyl-carrier protein] in the cytosol. 3-oxoacyl-[acyl-carrier-protein] synthase (n-C12:1) (EC 2.3.1.179, 2.3.1.41), encoded by NZ_CP032707_1_2507340_2506090 or NZ_CP032707_1_32510_31239 or NZ_CP032707_1_981574_982797.
- H+ + NADPH + 3-oxo-cis-dodec-5-enoyl-[acyl-carrier protein] ⇌ NADP + (R)-3-hydroxy-cis-dodec-5-enoyl-[acyl-carrier protein] in the cytosol. 3-oxoacyl-[acyl-carrier-protein] reductase (n-C12:1) (EC 1.1.1.100), encoded by NZ_CP032707_1_33795_33058.
- (R)-3-hydroxy-cis-dodec-5-enoyl-[acyl-carrier protein] → H2O + trans-3-cis-5-dodecenoyl-[acyl-carrier protein] in the cytosol. 3-hydroxyacyl-[acyl-carrier-protein] dehydratase (n-C12:1) (EC 4.2.1.59, 4.2.1.58, 4.2.1.60, 4.2.1.61), encoded by NZ_CP032707_1_980989_981471.
- H+ + NADH + trans-3-cis-5-dodecenoyl-[acyl-carrier protein] ⇌ NAD + cis-dodec-5-enoyl-[acyl-carrier protein] in the cytosol. enoyl-[acyl-carrier-protein] reductase (NADH) (n-C12:1) (EC 1.3.1.9), encoded by NZ_CP032707_1_1225646_1224900.
- H+ + Malonyl-acyl-carrierprotein- + cis-dodec-5-enoyl-[acyl-carrier protein] → CO2 + ACP + 3-oxo-cis-myristol-7-eoyl-[acyl-carrier protein] in the cytosol. 3-oxoacyl-[acyl-carrier-protein] synthase (n-C14:1) (EC 2.3.1.179, 2.3.1.41), encoded by NZ_CP032707_1_2507340_2506090 or NZ_CP032707_1_32510_31239 or NZ_CP032707_1_981574_982797.
- H+ + NADPH + 3-oxo-cis-myristol-7-eoyl-[acyl-carrier protein] ⇌ NADP + (R)-3-hydroxy-cis-myristol-7-eoyl-[acyl-carrier protein] in the cytosol. 3-oxoacyl-[acyl-carrier-protein] reductase (n-C14:1) (EC 1.1.1.100), encoded by NZ_CP032707_1_33795_33058.
- (R)-3-hydroxy-cis-myristol-7-eoyl-[acyl-carrier protein] → H2O + trans-3-cis-7-myristoleoyl-[acyl-carrier protein] in the cytosol. 3-hydroxyacyl-[acyl-carrier-protein] dehydratase (n-C14:1) (EC 4.2.1.59, 4.2.1.58, 4.2.1.60, 4.2.1.61), encoded by NZ_CP032707_1_980989_981471.
- H+ + NADH + trans-3-cis-7-myristoleoyl-[acyl-carrier protein] ⇌ NAD + Tetradecenoyl-ACP in the cytosol. enoyl-[acyl-carrier-protein] reductase (NADH) (n-C14:1) (EC 1.3.1.9), encoded by NZ_CP032707_1_1225646_1224900.
- H+ + Malonyl-acyl-carrierprotein- + Tetradecenoyl-ACP → CO2 + ACP + 3-oxo-cis-palm-9-eoyl-[acyl-carrier protein] in the cytosol. 3-oxoacyl-[acyl-carrier-protein] synthase (n-C16:1) (EC 2.3.1.179, 2.3.1.41), encoded by NZ_CP032707_1_2507340_2506090 or NZ_CP032707_1_32510_31239 or NZ_CP032707_1_981574_982797.
- H+ + NADPH + 3-oxo-cis-palm-9-eoyl-[acyl-carrier protein] ⇌ NADP + (R)-3-hydroxy-cis-palm-9-eoyl-[acyl-carrier protein] in the cytosol. 3-oxoacyl-[acyl-carrier-protein] reductase (n-C16:1) (EC 1.1.1.100), encoded by NZ_CP032707_1_33795_33058.
- (R)-3-hydroxy-cis-palm-9-eoyl-[acyl-carrier protein] → H2O + trans-3-cis-9-palmitoleoyl-[acyl-carrier protein] in the cytosol. 3-hydroxyacyl-[acyl-carrier-protein] dehydratase (n-C16:1) (EC 4.2.1.59, 4.2.1.58, 4.2.1.60, 4.2.1.61), encoded by NZ_CP032707_1_980989_981471.
- H+ + NADH + trans-3-cis-9-palmitoleoyl-[acyl-carrier protein] ⇌ NAD + Hexadecenoyl-ACP in the cytosol. enoyl-[acyl-carrier-protein] reductase (NADH) (n-C16:1) (EC 1.3.1.9), encoded by NZ_CP032707_1_1225646_1224900.
- H+ + Malonyl-acyl-carrierprotein- + Hexadecenoyl-ACP → CO2 + ACP + 3-oxo-cis-vacc-11-enoyl-[acyl-carrier protein] in the cytosol. 3-oxoacyl-[acyl-carrier-protein] synthase (n-C18:1) (EC 2.3.1.179, 2.3.1.41), encoded by NZ_CP032707_1_2507340_2506090 or NZ_CP032707_1_32510_31239 or NZ_CP032707_1_981574_982797.
- H+ + NADPH + 3-oxo-cis-vacc-11-enoyl-[acyl-carrier protein] ⇌ NADP + (R)-3-hydroxy-cis-vacc-11-enoyl-[acyl-carrier protein] in the cytosol. 3-oxoacyl-[acyl-carrier-protein] reductase (n-C18:1) (EC 1.1.1.100), encoded by NZ_CP032707_1_33795_33058.
- (R)-3-hydroxy-cis-vacc-11-enoyl-[acyl-carrier protein] → H2O + trans-3-cis-11-vacceoyl-[acyl-carrier protein] in the cytosol. 3-hydroxyacyl-[acyl-carrier-protein] dehydratase (n-C18:1) (EC 4.2.1.59, 4.2.1.58, 4.2.1.60, 4.2.1.61), encoded by NZ_CP032707_1_980989_981471.
- H+ + NADH + trans-3-cis-11-vacceoyl-[acyl-carrier protein] ⇌ NAD + Octadecenoyl-ACP in the cytosol. enoyl-[acyl-carrier-protein] reductase (NADH) (n-C18:1) (EC 1.3.1.9), encoded by NZ_CP032707_1_1225646_1224900.
- H2O + Octadecanoyl-ACP → H+ + ACP + ocdca in the cytosol. fatty-acyl-ACP hydrolase (EC 3.1.2.14), no gene assigned.
- 12 H+ + 8 NADPH + 4 Malonyl-acyl-carrierprotein- + Iso-C6:0 ACP → 4 H2O + 4 CO2 + 8 NADP + 4 ACP + Iso-C14:0 ACP in the cytosol. b-ketoacyl synthetase (Iso-C14:0) (EC 2.3.1.179, 2.3.1.41), encoded by NZ_CP032707_1_2507340_2506090 or NZ_CP032707_1_32510_31239 or NZ_CP032707_1_981574_982797.
- 12 H+ + 8 NADPH + 4 Malonyl-acyl-carrierprotein- + Iso-C7:0 ACP → 4 H2O + 4 CO2 + 8 NADP + 4 ACP + iso-C15:0 ACP in the cytosol. b-ketoacyl synthetase (Iso-C15:0) (EC 2.3.1.179, 2.3.1.41), encoded by NZ_CP032707_1_2507340_2506090 or NZ_CP032707_1_32510_31239 or NZ_CP032707_1_981574_982797.
- 15 H+ + 10 NADPH + 5 Malonyl-acyl-carrierprotein- + Fatty Acid (n-C5:0 ACP) → 5 H2O + 5 CO2 + 10 NADP + 5 ACP + pentadecanoyl-ACP (n-C15:0ACP) in the cytosol. b-ketoacyl synthetase (C15:0) (EC 2.3.1.179, 2.3.1.41), encoded by NZ_CP032707_1_2507340_2506090 or NZ_CP032707_1_32510_31239 or NZ_CP032707_1_981574_982797.
- 15 H+ + 10 NADPH + 5 Malonyl-acyl-carrierprotein- + Iso-C6:0 ACP → 5 H2O + 5 CO2 + 10 NADP + 5 ACP + Iso-C16:0 ACP in the cytosol. b-ketoacyl synthetase (Iso-C16:0) (EC 2.3.1.179, 2.3.1.41), encoded by NZ_CP032707_1_2507340_2506090 or NZ_CP032707_1_32510_31239 or NZ_CP032707_1_981574_982797.
- 18 H+ + 12 NADPH + 6 Malonyl-acyl-carrierprotein- + Fatty Acid (n-C5:0 ACP) → 6 H2O + 6 CO2 + 12 NADP + 6 ACP + heptadecanoyl-ACP (n-C17:0ACP) in the cytosol. b-ketoacyl synthetase (C17:0) (EC 2.3.1.179, 2.3.1.41), encoded by NZ_CP032707_1_2507340_2506090 or NZ_CP032707_1_32510_31239 or NZ_CP032707_1_981574_982797.
- H+ + Malonyl-acyl-carrierprotein- → CO2 + Acetyl-ACP in the cytosol. MALONYL-ACPDECARBOX-RXN (EC 2.3.1.179, 2.3.1.41), encoded by NZ_CP032707_1_2507340_2506090 or NZ_CP032707_1_32510_31239 or NZ_CP032707_1_981574_982797.
- H+ + Malonyl-acyl-carrierprotein- + Acetyl-ACP → CO2 + Acetoacetyl-ACP + ACP in the cytosol. Acyl-[acyl-carrier-protein]:malonyl-[acyl-carrier-protein] C-acyltransferase (decarboxylating) (EC 2.3.1.179, 2.3.1.41), encoded by NZ_CP032707_1_187914_189416 or NZ_CP032707_1_2507340_2506090 or NZ_CP032707_1_2546047_2547633 or NZ_CP032707_1_2792809_2791844 or NZ_CP032707_1_32510_31239 or NZ_CP032707_1_981574_982797.